Fatty acid biosynthesis in Saccharomyces cerevisiae S288C
Subsystem of Model Exported from COBRA Toolbox (hongzhonglu/yeast_GEM_multi_omics_analysis), a genome-scale metabolic model of Saccharomyces cerevisiae S288C. It holds 13 reactions and 10 genes.

- acetyl-CoA + ACP1 <-> acetyl-ACP + CoA in the cytoplasm. acetyl-CoA ACP transacylase, encoded by ACP1.
- acetyl-CoA + ATP + bicarbonate -> ADP + H+ + malonyl-CoA + phosphate in the cytoplasm. acetyl-CoA carboxylase, reaction, encoded by BPL1 and ACC1.
- acetyl-CoA + 21 H+ + 7 malonyl-CoA + 14 NADPH -> 7 CO2 + 7 CoA + 7 H2O + 14 NADP(+) + palmitoyl-CoA in the cytoplasm. fatty-acyl-CoA synthase (n-C16:0CoA), encoded by FAS1 and FAS2.
- acetyl-CoA + 24 H+ + 8 malonyl-CoA + 16 NADPH -> 8 CO2 + 8 CoA + 8 H2O + 16 NADP(+) + stearoyl-CoA in the cytoplasm. fatty-acyl-CoA synthase (n-C18:0CoA), encoded by FAS1 and FAS2.
- malonyl-CoA + ACP1 <-> carboxyacetyl-ACP + CoA in the cytoplasm. malonyl-CoA-ACP transacylase, encoded by ACP1 and MCT1.
- CoA + ATP + palmitate <-> palmitoyl-CoA + AMP + diphosphate in the cytoplasm. fatty-acid--CoA ligase (hexadecanoate), ER membrane, encoded by FAA4 or FAA1.
- CoA + ATP + palmitoleate <-> palmitoleoyl-CoA(4-) + AMP + diphosphate in the cytoplasm. fatty-acid--CoA ligase (hexadecenoate), ER membrane, encoded by FAA4 or FAA1.
- CoA + ATP + stearate <-> stearoyl-CoA + AMP + diphosphate in the cytoplasm. fatty-acid--CoA ligase (octadecanoate), ER membrane, encoded by FAA4 or FAA1.
- ATP + CoA + arachidate <-> AMP + diphosphate + icosanoyl-CoA in the cytoplasm. fatty-acid--CoA ligase (arachidate), cell envelope, encoded by FAA3.
- ATP + CoA + behenate <-> AMP + diphosphate + docosanoyl-CoA in the cytoplasm. fatty-acid--CoA ligase (behenate), cell envelope, encoded by FAA3.
- ATP + CoA + lignoceric acid <-> AMP + diphosphate + tetracosanoyl-CoA in the cytoplasm. fatty-acid--CoA ligase (lignoceric acid), cell envelope, encoded by FAA3.
- ATP + CoA + cerotic acid <-> AMP + diphosphate + hexacosanoyl-CoA in the cytoplasm. fatty-acid--CoA ligase (cerotic acid), cell envelope, encoded by FAA3.
- ATP + CoA + (9Z,12Z)-octadecadienoate -> AMP + diphosphate + trans-2,cis-9-octadecadienoyl-CoA in the cytoplasm. long-chain-fatty-acid---CoA ligase, encoded by FAA1 or FAA2 or FAA4 or FAA3. metabolites observed in metabolomics data (PR #156)

Genes: ACP1, BPL1, ACC1, MCT1, FAS1, FAS2, FAA4, FAA1, FAA3, FAA2